Glycolysis / Gluconeogenesis in Enterobacter kobei
Subsystem of 208224.0 (lanl/friendlyNets), a genome-scale metabolic model of Enterobacter kobei. It holds 21 reactions and 43 genes.
The model file names no subsystems; reactions are grouped by the subsystem or pathway that their identifiers have in BiGG, VMH, KEGG or MetaCyc, so a group may be only a fragment of its pathway.

1. ATP:oxaloacetate carboxy-lyase (transphosphorylating;phosphoenolpyruvate-forming), EC 4.1.1.49
   ATP + Oxaloacetate => CO2 + Phosphoenolpyruvate + ADP  (cytosol)
   Genes: WP_023337912.1

2. 2-phospho-D-glycerate hydro-lyase (phosphoenolpyruvate-forming), EC 4.2.1.11
   2-Phospho-D-glycerate <=> H2O + Phosphoenolpyruvate  (cytosol)
   Genes: eno [WP_014885045.1] or WP_009652415.1

3. Salicin 6-phosphate glucohydrolase, EC 3.2.1.86
   H2O + Salicin-6P => beta-D-Glucose 6-phosphate + Saligenin  (cytosol)
   Genes: WP_014884777.1 or WP_038421024.1 or WP_023336963.1 or WP_014884998.1 or WP_023336505.1

4. beta-D-Glucose 6-phosphate ketol-isomerase, EC 5.3.1.9
   beta-D-Glucose 6-phosphate <=> D-fructose-6-phosphate  (cytosol)
   Genes: pgi [WP_014882096.1]

5. D-Glyceraldehyde-3-phosphate:NAD+ oxidoreductase(phosphorylating), EC 1.2.1.12, 1.2.1.59
   NAD + Phosphate + Glyceraldehyde3-phosphate <=> 1,3-Bisphospho-D-glycerate + NADH + H+  (cytosol)
   Genes: WP_023337411.1 or WP_014883763.1 or gapA [WP_014831506.1]

6. ATP:3-phospho-D-glycerate 1-phosphotransferase, EC 2.7.2.3
   ATP + 3-Phosphoglycerate <=> ADP + 1,3-Bisphospho-D-glycerate  (cytosol)
   Genes: pgk [WP_014885156.1]

7. (S)-Lactate:NAD+ oxidoreductase, EC 1.1.1.27
   NAD + L-Lactate <=> NADH + Pyruvate + H+  (cytosol)
   Genes: WP_023331735.1

8. ATP:pyruvate 2-O-phosphotransferase, EC 2.7.1.40
   ATP + Pyruvate => ADP + Phosphoenolpyruvate + H+  (cytosol)
   Genes: pyk [WP_008500455.1] or pykF [WP_014883536.1]

9. pyruvate:thiamin diphosphate acetaldehydetransferase (decarboxylating), EC 1.2.4.1, 2.2.1.6, 4.1.1.1
   Pyruvate + TPP + H+ => CO2 + 2-Hydroxyethyl-ThPP  (cytosol)
   Genes: WP_038421281.1 or WP_226862280.1 or WP_014884721.1 or ((ilvN [WP_014882536.1] or ilvN [WP_010426528.1] or ilvM [WP_003860184.1]) and (WP_014881930.1 or WP_014882535.1 or WP_014885678.1))

10. 2-(alpha-Hydroxyethyl)thiamine diphosphate:lipoamide, EC 1.2.4.1
   Lipoamide + 2-Hydroxyethyl-ThPP <=> TPP + S-Acetyldihydrolipoamide  (cytosol)
   Genes: WP_038421281.1

11. rxn00544, EC 4.1.1.1
   Acetaldehyde + TPP <=> 2-Hydroxyethyl-ThPP  (cytosol)
   Genes: WP_014884721.1

12. acetyl-CoA:enzyme N6-(dihydrolipoyl)lysine S-acetyltransferase, EC 2.3.1.12
   Acetyl-CoA + Dihydrolipoamide <=> CoA + S-Acetyldihydrolipoamide  (cytosol)
   Genes: aceF [WP_014882567.1]

13. D-glyceraldehyde-3-phosphate aldose-ketose-isomerase, EC 5.3.1.1
   Glyceraldehyde3-phosphate <=> Glycerone-phosphate  (cytosol)
   Genes: tpiA [WP_003862019.1]

14. Arbutin 6-phosphate glucohydrolase, EC 3.2.1.86
   H2O + Arbutin-6P => Quinol + beta-D-Glucose 6-phosphate  (cytosol)
   Genes: WP_014884777.1 or WP_038421024.1 or WP_023336963.1 or WP_014884998.1 or WP_023336505.1

15. 2-Phospho-D-glycerate 2,3-phosphomutase, EC 5.4.2.1, 5.4.2.11, 5.4.2.12
   2-Phospho-D-glycerate <=> 3-Phosphoglycerate  (cytosol)
   Genes: WP_223175621.1 or gpmA [WP_008501111.1] or gpmB [WP_014882474.1] or WP_023336552.1

16. Ethanol:NAD+ oxidoreductase, EC 1.1.1.1, 1.1.1.71
   Ethanol + NAD <=> NADH + H+ + Acetaldehyde  (cytosol)
   Genes: WP_014881906.1 or WP_014884165.1 or WP_014882909.1 or WP_014885407.1 or WP_023337332.1

17. Acetaldehyde:NAD+ oxidoreductase, EC 1.2.1.3, 1.2.1.5
   H2O + NAD + Acetaldehyde => NADH + Acetate + 2 H+  (cytosol)
   Genes: WP_014882024.1 or WP_023337741.1 or WP_014882394.1

18. Acetate:CoA ligase (AMP-forming), EC 6.2.1.1
   ATP + CoA + Acetate => PPi + AMP + Acetyl-CoA + H+  (cytosol)
   Genes: WP_038421317.1

19. Acetaldehyde:NADP+ oxidoreductase, EC 1.2.1.3, 1.2.1.4, 1.2.1.5
   H2O + NADP + Acetaldehyde <=> NADPH + Acetate + 2 H+  (cytosol)
   Genes: LCD42_RS05210 [WP_014882827.1] or WP_023331305.1

20. alpha-D-Glucose 1-phosphate 1,6-phosphomutase, EC 5.4.2.2, 5.4.2.5
   Glucose-1-phosphate <=> D-glucose-6-phosphate  (cytosol)
   Genes: WP_014883020.1

21. D-glucose 1-epimerase, EC 5.1.3.3
   D-Glucose <=> beta-D-Glucose  (cytosol)
   Genes: WP_023336937.1